EMBL GEMs Streptococcus intermedius B196: Transport, Inner Membrane
Organism: Streptococcus intermedius B196
71 reactions and 15 genes.
The model file names no subsystems; reactions are grouped by the subsystem or pathway that their identifiers have in BiGG, VMH, KEGG or MetaCyc, so a group may be only a fragment of its pathway.

1. 1,2 diacylglycerol transport via flipping (periplasm to cytoplasm, n-C12:0)
   1,2-Diacyl-sn-glycerol (didodecanoyl, n-C12:0) [periplasm] => 1,2-Diacyl-sn-glycerol (didodecanoyl, n-C12:0) [cytosol]

2. 1,2 diacylglycerol transport via flipping (periplasm to cytoplasm, n-C14:0)
   1,2-Diacyl-sn-glycerol (ditetradecanoyl, n-C14:0) [periplasm] => 1,2-Diacyl-sn-glycerol (ditetradecanoyl, n-C14:0) [cytosol]

3. 1,2 diacylglycerol transport via flipping (periplasm to cytoplasm, n-C16:1)
   1,2-Diacyl-sn-glycerol (dihexadec-9-enoyl, n-C16:1) [periplasm] => 1,2-Diacyl-sn-glycerol (dihexadec-9-enoyl, n-C16:1) [cytosol]

4. (R)-Propane-1,2-diol facilitated transport (periplasm)
   (R)-Propane-1,2-diol [periplasm] <=> (R)-Propane-1,2-diol [cytosol]

5. 1,4-alpha-D-glucan transport via ABC system (periplasm)
   ATP [cytosol] + H2O [cytosol] + 1,4-alpha-D-glucan [periplasm] => 1,4-alpha-D-glucan [cytosol] + ADP [cytosol] + H+ [cytosol] + Phosphate [cytosol]

6. 2-Acyl-sn-glycero-3-phosphatidate (n-C12:0) transporter via facilitated diffusion (periplasm)
   2-dodecanoyl-sn-glycerol 3-phosphate [periplasm] => 2-dodecanoyl-sn-glycerol 3-phosphate [cytosol]

7. 2-Acyl-sn-glycero-3-phosphatidate (n-C14:0) transporter via facilitated diffusion (periplasm)
   2-tetradecanoyl-sn-glycerol 3-phosphate [periplasm] => 2-tetradecanoyl-sn-glycerol 3-phosphate [cytosol]

8. 2-Acyl-sn-glycero-3-phosphatidate (n-C16:1) transporter via facilitated diffusion (periplasm)
   2-hexadec-9-enoyl-sn-glycerol 3-phosphate [periplasm] => 2-hexadec-9-enoyl-sn-glycerol 3-phosphate [cytosol]

9. 2-Acyl-sn-glycero-3-phosphoethanolamine (n-C14:0) transporter via facilitated diffusion (periplasm)
   2-Acyl-sn-glycero-3-phosphoethanolamine (n-C14:0) [periplasm] => 2-Acyl-sn-glycero-3-phosphoethanolamine (n-C14:0) [cytosol]

10. 2-Acyl-sn-glycero-3-phosphoethanolamine (n-C14:1) transporter via facilitated diffusion (periplasm)
   2-Acyl-sn-glycero-3-phosphoethanolamine (n-C14:1) [periplasm] => 2-Acyl-sn-glycero-3-phosphoethanolamine (n-C14:1) [cytosol]

11. 2-Acyl-sn-glycero-3-phosphoethanolamine (n-C16:0) transporter via facilitated diffusion (periplasm)
   2-Acyl-sn-glycero-3-phosphoethanolamine (n-C16:0) [periplasm] => 2-Acyl-sn-glycero-3-phosphoethanolamine (n-C16:0) [cytosol]

12. 2-Acyl-sn-glycero-3-phosphoethanolamine (n-C18:0) transporter via facilitated diffusion (periplasm)
   2-Acyl-sn-glycero-3-phosphoethanolamine (n-C18:0) [periplasm] => 2-Acyl-sn-glycero-3-phosphoethanolamine (n-C18:0) [cytosol]

13. 2-Acyl-sn-glycero-3-phosphoethanolamine (n-C18:1) transporter via facilitated diffusion (periplasm)
   2-Acyl-sn-glycero-3-phosphoethanolamine (n-C18:1) [periplasm] => 2-Acyl-sn-glycero-3-phosphoethanolamine (n-C18:1) [cytosol]

14. 2-Acyl-sn-glycero-3-phosphoglycerol (n-C12:0) transporter via facilitated diffusion (periplasm)
   2-Acyl-sn-glycero-3-phosphoglycerol (n-C12:0) [periplasm] => 2-Acyl-sn-glycero-3-phosphoglycerol (n-C12:0) [cytosol]

15. 2-Acyl-sn-glycero-3-phosphoglycerol (n-C14:0) transporter via facilitated diffusion (periplasm)
   2-Acyl-sn-glycero-3-phosphoglycerol (n-C14:0) [periplasm] => 2-Acyl-sn-glycero-3-phosphoglycerol (n-C14:0) [cytosol]

16. 2-Acyl-sn-glycero-3-phosphoglycerol (n-C16:0) transporter via facilitated diffusion (periplasm)
   2-Acyl-sn-glycero-3-phosphoglycerol (n-C16:0) [periplasm] => 2-Acyl-sn-glycero-3-phosphoglycerol (n-C16:0) [cytosol]

17. 2-Acyl-sn-glycero-3-phosphoglycerol (n-C16:1) transporter via facilitated diffusion (periplasm)
   2-Acyl-sn-glycero-3-phosphoglycerol (n-C16:1) [periplasm] => 2-Acyl-sn-glycero-3-phosphoglycerol (n-C16:1) [cytosol]

18. 2-Acyl-sn-glycero-3-phosphoglycerol (n-C18:0) transporter via facilitated diffusion (periplasm)
   2-Acyl-sn-glycero-3-phosphoglycerol (n-C18:0) [periplasm] => 2-Acyl-sn-glycero-3-phosphoglycerol (n-C18:0) [cytosol]

19. 2-Acyl-sn-glycero-3-phosphoglycerol (n-C18:1) transporter via facilitated diffusion (periplasm)
   2-Acyl-sn-glycero-3-phosphoglycerol (n-C18:1) [periplasm] => 2-Acyl-sn-glycero-3-phosphoglycerol (n-C18:1) [cytosol]

20. 4 hydroxyphenylacetate transport in via proton symport periplasm
   H+ [periplasm] + 4-Hydroxyphenylacetate [periplasm] => H+ [cytosol] + 4-Hydroxyphenylacetate [cytosol]
   Genes: DQN42_RS07390

21. N-acetylmuramate transport via PEP:Pyr PTS (periplasm)
   Phosphoenolpyruvate [cytosol] + N-Acetylmuramate [periplasm] => N-acetylmuramate 6-phosphate [cytosol] + Pyruvate [cytosol]

22. Adenine transport via proton symport (reversible) (periplasm)
   Adenine [periplasm] + H+ [periplasm] <=> Adenine [cytosol] + H+ [cytosol]
   Genes: WP_021003115.1

23. L-arginine transport via ABC system (periplasm), EC 3.6.3.21
   ATP [cytosol] + H2O [cytosol] + L-Arginine [periplasm] => ADP [cytosol] + L-Arginine [cytosol] + H+ [cytosol] + Phosphate [cytosol]
   Genes: DQN42_RS04100 and WP_021002788.1

24. Arginine/agmatine antiport (periplasm)
   Agmatine [cytosol] + L-Arginine [periplasm] <=> L-Arginine [cytosol] + Agmatine [periplasm]

25. L-ascorbate transport via PEP:Pyr PTS (periplasm)
   Phosphoenolpyruvate [cytosol] + L-Ascorbate [periplasm] => L-ascorbate-6-phosphate [cytosol] + Pyruvate [cytosol]

26. L-carnitine outward transport (H+ antiport)
   L-Carnitine [periplasm] + H+ [periplasm] <=> L-Carnitine [cytosol] + H+ [cytosol]
   Genes: WP_021002662.1

27. D-alanine transport in via proton symport (periplasm)
   D-Alanine [periplasm] + H+ [periplasm] => D-Alanine [cytosol] + H+ [cytosol]

28. D-arabinose transport via proton antiport (periplasm)
   H+ [periplasm] + D Arabinose [cytosol] => H+ [cytosol] + D Arabinose [periplasm]
   Genes: WP_020998737.1

29. Iron (III) transport via ABC system (GTP) (periplasm)
   GTP [cytosol] + H2O [cytosol] + Fe3+ [periplasm] => Fe3+ [cytosol] + GDP [cytosol] + H+ [cytosol] + Phosphate [cytosol]
   Genes: WP_021002674.1

30. Glycerol transport via channel (periplasm)
   Glycerol [cytosol] <=> Glycerol [periplasm]
   Genes: none (spontaneous)

31. Guanine transport in via proton symport (periplasm)
   Guanine [periplasm] + H+ [periplasm] => Guanine [cytosol] + H+ [cytosol]
   Genes: WP_021003115.1

32. H2O transport via diffusion (periplasm)
   H2O [periplasm] <=> H2O [cytosol]
   Genes: none (spontaneous)

33. L-histidine transport via ABC system (periplasm), EC 3.6.3.21
   ATP [cytosol] + H2O [cytosol] + L-Histidine [periplasm] => ADP [cytosol] + H+ [cytosol] + L-Histidine [cytosol] + Phosphate [cytosol]
   Genes: DQN42_RS04100 and WP_021002788.1

34. Hypoxanthine transport in via proton symport (periplasm)
   H+ [periplasm] + Hypoxanthine [periplasm] => H+ [cytosol] + Hypoxanthine [cytosol]
   Genes: WP_021003115.1

35. Hypoxanthine transport (periplasm)
   Hypoxanthine [periplasm] <=> Hypoxanthine [cytosol]

36. L-lysine transport via ABC system (periplasm), EC 3.6.3.21
   ATP [cytosol] + H2O [cytosol] + L-Lysine [periplasm] => ADP [cytosol] + H+ [cytosol] + L-Lysine [cytosol] + Phosphate [cytosol]
   Genes: DQN42_RS04100 and WP_021002788.1

37. 2-O-alpha-mannosyl-D-glycerate transport via PEP:Pyr PTS (periplasm)
   Phosphoenolpyruvate [cytosol] + 2(alpha-D-Mannosyl)-D-glycerate [periplasm] => 2(alpha-D-Mannosyl-6-phosphate)-D-glycerate [cytosol] + Pyruvate [cytosol]

38. Melibiose transport in via antiport (periplasm)
   Melibiose [cytosol] + H+ [periplasm] => H+ [cytosol] + Melibiose [periplasm]

39. Nicotinic acid transport via proton symport  periplasm
   H+ [periplasm] + Nicotinate [periplasm] => H+ [cytosol] + Nicotinate [cytosol]

40. NMN permease (periplasm)
   NMN [periplasm] => NMN [cytosol]

41. NMN transport via NMN glycohydrolase (periplasm), EC 3.2.2.14
   H2O [cytosol] + NMN [periplasm] => H+ [cytosol] + Nicotinamide [cytosol] + Alpha-D-Ribose 5-phosphate [cytosol]

42. Phosphatidate transport via ABC system (n-C12:0, periplasm)
   ATP [cytosol] + H2O [cytosol] + 1,2-didodecanoyl-sn-glycerol 3-phosphate [cytosol] => ADP [cytosol] + H+ [cytosol] + Phosphate [cytosol] + 1,2-didodecanoyl-sn-glycerol 3-phosphate [periplasm]
   Genes: WP_021002541.1

43. Phosphatidate transport via ABC system (n-C14:0, periplasm)
   ATP [cytosol] + H2O [cytosol] + 1,2-ditetradecanoyl-sn-glycerol 3-phosphate [cytosol] => ADP [cytosol] + H+ [cytosol] + Phosphate [cytosol] + 1,2-ditetradecanoyl-sn-glycerol 3-phosphate [periplasm]
   Genes: WP_021002541.1

44. Phosphatidate transport via ABC system (n-C16:1, periplasm)
   ATP [cytosol] + H2O [cytosol] + 1,2-dihexadec-9-enoyl-sn-glycerol 3-phosphate [cytosol] => ADP [cytosol] + H+ [cytosol] + Phosphate [cytosol] + 1,2-dihexadec-9-enoyl-sn-glycerol 3-phosphate [periplasm]
   Genes: WP_021002541.1

45. Phosphatidylethanolamine transport via ABC system (n-C14:0, periplasm)
   ATP [cytosol] + H2O [cytosol] + Phosphatidylethanolamine (ditetradecanoyl, n-C14:0) [cytosol] => ADP [cytosol] + H+ [cytosol] + Phosphate [cytosol] + Phosphatidylethanolamine (ditetradecanoyl, n-C14:0) [periplasm]
   Genes: WP_021002541.1

46. Phosphatidylethanolamine transport via ABC system (n-C14:1, periplasm)
   ATP [cytosol] + H2O [cytosol] + Phosphatidylethanolamine (ditetradec-7-enoyl, n-C14:1) [cytosol] => ADP [cytosol] + H+ [cytosol] + Phosphate [cytosol] + Phosphatidylethanolamine (ditetradec-7-enoyl, n-C14:1) [periplasm]
   Genes: WP_021002541.1

47. Phosphatidylethanolamine transport via ABC system (n-C16:0, periplasm)
   ATP [cytosol] + H2O [cytosol] + Phosphatidylethanolamine (dihexadecanoyl, n-C16:0) [cytosol] => ADP [cytosol] + H+ [cytosol] + Phosphate [cytosol] + Phosphatidylethanolamine (dihexadecanoyl, n-C16:0) [periplasm]
   Genes: WP_021002540.1 or WP_021002541.1

48. Phosphatidylethanolamine transport via ABC system (n-C18:0, periplasm)
   ATP [cytosol] + H2O [cytosol] + Phosphatidylethanolamine (dioctadecanoyl, n-C18:0) [cytosol] => ADP [cytosol] + H+ [cytosol] + Phosphate [cytosol] + Phosphatidylethanolamine (dioctadecanoyl, n-C18:0) [periplasm]
   Genes: WP_021002540.1 or WP_021002541.1

49. Phosphatidylethanolamine transport via ABC system (n-C18:1, periplasm)
   ATP [cytosol] + H2O [cytosol] + Phosphatidylethanolamine (dioctadec-11-enoyl, n-C18:1) [cytosol] => ADP [cytosol] + H+ [cytosol] + Phosphate [cytosol] + Phosphatidylethanolamine (dioctadec-11-enoyl, n-C18:1) [periplasm]
   Genes: WP_021002540.1 or WP_021002541.1

50. Phosphatidylglycerol transport via ABC system (n-C12:0, periplasm)
   ATP [cytosol] + H2O [cytosol] + Phosphatidylglycerol (didodecanoyl, n-C12:0) [cytosol] => ADP [cytosol] + H+ [cytosol] + Phosphate [cytosol] + Phosphatidylglycerol (didodecanoyl, n-C12:0) [periplasm]
   Genes: WP_021002541.1

51. Phosphatidylglycerol transport via ABC system (n-C14:0, periplasm)
   ATP [cytosol] + H2O [cytosol] + Phosphatidylglycerol (ditetradecanoyl, n-C14:0) [cytosol] => ADP [cytosol] + H+ [cytosol] + Phosphate [cytosol] + Phosphatidylglycerol (ditetradecanoyl, n-C14:0) [periplasm]
   Genes: WP_021002541.1

52. Phosphatidylglycerol transport via ABC system (n-C16:0, periplasm)
   ATP [cytosol] + H2O [cytosol] + Phosphatidylglycerol (dihexadecanoyl, n-C16:0) [cytosol] => ADP [cytosol] + H+ [cytosol] + Phosphate [cytosol] + Phosphatidylglycerol (dihexadecanoyl, n-C16:0) [periplasm]
   Genes: WP_021002541.1

53. Phosphatidylglycerol transport via ABC system (n-C16:1, periplasm)
   ATP [cytosol] + H2O [cytosol] + Phosphatidylglycerol (dihexadec-9-enoyl, n-C16:1) [cytosol] => ADP [cytosol] + H+ [cytosol] + Phosphate [cytosol] + Phosphatidylglycerol (dihexadec-9-enoyl, n-C16:1) [periplasm]
   Genes: WP_021002541.1

54. Phosphatidylglycerol transport via ABC system (n-C18:0, periplasm)
   ATP [cytosol] + H2O [cytosol] + Phosphatidylglycerol (dioctadecanoyl, n-C18:0) [cytosol] => ADP [cytosol] + H+ [cytosol] + Phosphate [cytosol] + Phosphatidylglycerol (dioctadecanoyl, n-C18:0) [periplasm]
   Genes: WP_021002541.1

55. Phosphatidylglycerol transport via ABC system (n-C18:1, periplasm)
   ATP [cytosol] + H2O [cytosol] + Phosphatidylglycerol (dioctadec-11-enoyl, n-C18:1) [cytosol] => ADP [cytosol] + H+ [cytosol] + Phosphate [cytosol] + Phosphatidylglycerol (dioctadec-11-enoyl, n-C18:1) [periplasm]
   Genes: WP_021002541.1

56. Phosphatidylglycerophosphate transport via ABC system (n-C12:0, periplasm)
   ATP [cytosol] + H2O [cytosol] + Phosphatidylglycerophosphate (didodecanoyl, n-C12:0) [cytosol] => ADP [cytosol] + H+ [cytosol] + Phosphate [cytosol] + Phosphatidylglycerophosphate (didodecanoyl, n-C12:0) [periplasm]
   Genes: WP_021002540.1 or WP_021002541.1

57. Phosphatidylglycerophosphate transport via ABC system (n-C14:0, periplasm)
   ATP [cytosol] + H2O [cytosol] + Phosphatidylglycerophosphate (ditetradecanoyl, n-C14:0) [cytosol] => ADP [cytosol] + H+ [cytosol] + Phosphate [cytosol] + Phosphatidylglycerophosphate (ditetradecanoyl, n-C14:0) [periplasm]
   Genes: WP_021002541.1

58. Phosphatidylglycerophosphate transport via ABC system (n-C16:0, periplasm)
   ATP [cytosol] + H2O [cytosol] + Phosphatidylglycerophosphate (dihexadecanoyl, n-C16:0) [cytosol] => ADP [cytosol] + H+ [cytosol] + Phosphate [cytosol] + Phosphatidylglycerophosphate (dihexadecanoyl, n-C16:0) [periplasm]
   Genes: WP_021002540.1 or WP_021002541.1

59. Phosphatidylglycerophosphate transport via ABC system (n-C16:1, periplasm)
   ATP [cytosol] + H2O [cytosol] + Phosphatidylglycerophosphate (dihexadec-9-enoyl, n-C16:1) [cytosol] => ADP [cytosol] + H+ [cytosol] + Phosphate [cytosol] + Phosphatidylglycerophosphate (dihexadec-9-enoyl, n-C16:1) [periplasm]
   Genes: WP_021002540.1 or WP_021002541.1

60. Phosphatidylglycerophosphate transport via ABC system (n-C18:1, periplasm)
   ATP [cytosol] + H2O [cytosol] + Phosphatidylglycerophosphate (dioctadec-11-enoyl, n-C18:1) [cytosol] => ADP [cytosol] + H+ [cytosol] + Phosphate [cytosol] + Phosphatidylglycerophosphate (dioctadec-11-enoyl, n-C18:1) [periplasm]
   Genes: WP_021002540.1 or WP_021002541.1

61. L-proline transport via ABC system (periplasm)
   ATP [cytosol] + H2O [cytosol] + L-Proline [periplasm] => ADP [cytosol] + H+ [cytosol] + Phosphate [cytosol] + L-Proline [cytosol]

62. L-proline reversible transport via proton symport (periplasm)
   H+ [periplasm] + L-Proline [periplasm] <=> H+ [cytosol] + L-Proline [cytosol]
   Genes: WP_021002662.1

63. Putrescine transport via ABC system (periplasm), EC 3.6.3.31
   ATP [cytosol] + H2O [cytosol] + Putrescine [periplasm] => ADP [cytosol] + H+ [cytosol] + Phosphate [cytosol] + Putrescine [cytosol]
   Genes: WP_021002989.1

64. Quinate transport (periplasm)
   Quinate [periplasm] <=> Quinate [cytosol]

65. Sucrose transport via PEP:Pyr  (periplasm)
   Phosphoenolpyruvate [cytosol] + Sucrose [periplasm] => Pyruvate [cytosol] + Sucrose 6-phosphate [cytosol]
   Genes: WP_021003163.1

66. D-carnitine outward transport (H+ antiport)
   D-Carnitine [periplasm] + H+ [periplasm] <=> D-Carnitine [cytosol] + H+ [cytosol]
   Genes: WP_021002662.1

67. L-carnitine/D-carnitine antiporter (periplasm)
   D-Carnitine [cytosol] + L-Carnitine [periplasm] => L-Carnitine [cytosol] + D-Carnitine [periplasm]

68. L-cysteine uptake via ABC system (periplasm), EC 3.6.3.21
   ATP [cytosol] + H2O [cytosol] + L-Cysteine [periplasm] => ADP [cytosol] + L-Cysteine [cytosol] + H+ [cytosol] + Phosphate [cytosol]
   Genes: WP_009569284.1 and WP_021003087.1 and WP_041787523.1

69. L-cysteine export via facilitated transport
   L-Cysteine [cytosol] => L-Cysteine [periplasm]

70. Glutathione export via ABC system (cytoplasm to periplasm)
   ATP [cytosol] + Reduced glutathione [cytosol] + H2O [cytosol] => ADP [cytosol] + H+ [cytosol] + Phosphate [cytosol] + Reduced glutathione [periplasm]
   Genes: WP_021002702.1

71. Reduced glutathione via ABC system (periplasm)
   ATP [cytosol] + H2O [cytosol] + Reduced glutathione [periplasm] => ADP [cytosol] + Reduced glutathione [cytosol] + H+ [cytosol] + Phosphate [cytosol]

Genes: DQN42_RS07390, WP_021003115.1, DQN42_RS04100, WP_021002788.1, WP_021002662.1, WP_009569284.1, WP_021003087.1, WP_041787523.1, WP_020998737.1, WP_021002674.1, WP_021002702.1, WP_021002541.1, WP_021002540.1, WP_021002989.1, WP_021003163.1